Ascorbate and aldarate metabolism in Pseudomonas fluorescens A506
Subsystem of Path2Models BMID000000142766, a genome-scale metabolic model of Pseudomonas fluorescens A506. It holds 8 reactions and 7 genes.
The model assigns no subsystems; reactions are grouped by the KEGG pathway of their KEGG reaction, so a group may be only a fragment of its pathway. Arrows are two-way because the pipeline did not curate directions.

- H2O + 5-dehydro-4-deoxy-D-glucarate(2-) <=> D-glucarate in the intracellular. D-Glucarate hydro-lyase (EC 4.2.1.40), encoded by PflA506_3565. KEGG R02752.
- H2O + 2-dehydro-3-deoxy-D-glucarate(2-) <=> D-glucarate in the intracellular. D-glucarate hydro-lyase (EC 4.2.1.40), encoded by PflA506_3565. KEGG R08056.
- 3 H(+) + NADH(2-) + D-glucarate <=> D-glucurono-6,3-lactone + 2 H2O + NAD(+) in the intracellular. D-Glucuronolactone:NAD+ oxidoreductase (EC 1.2.1.3), encoded by PflA506_0537 or PflA506_0840. KEGG R02957.
- H2O + UDP-D-glucose(2-) + 2 NAD(+) <=> 3 H(+) + 2 NADH(2-) + UDP-alpha-D-glucuronate(3-) in the intracellular. UDP-glucose:NAD+ 6-oxidoreductase (EC 1.1.1.22), encoded by PflA506_2689. KEGG R00286.
- H(+) + NADH(2-) + L-galactono-1,4-lactone <=> L-galactopyranose + NAD(+) in the intracellular. L-galactose:NAD+ 1-oxidoreductase (EC 1.1.1.122, 1.1.1.316), encoded by PflA506_2323. KEGG R07675.
- H2O + 5-dehydro-4-deoxy-D-glucarate(2-) <=> D-galactarate in the intracellular. galactarate hydro-lyase (5-dehydro-4-deoxy-D-glucarate-forming) (EC 4.2.1.42), encoded by PflA506_0842. KEGG R05608.
- H(+) + 5-dehydro-4-deoxy-D-glucarate(2-) <=> CO(2) + H2O + 2,5-dioxopentanoate in the intracellular. 5-Dehydro-4-deoxy-D-glucarate hydro-lyase (decarboxylating) (EC 4.2.1.41), encoded by PflA506_0839. KEGG R02279.
- H2O + NADP(+) + 2,5-dioxopentanoate <=> 2 H(+) + 2-oxoglutarate + NADPH in the intracellular. 2,5-dioxopentanoate:NADP+ 5-oxidoreductase (EC 1.2.1.-, 1.2.1.26, 1.2.1.3), encoded by PflA506_0537 or PflA506_0840. KEGG R00264.

Genes: PflA506_2689, PflA506_0537, PflA506_0840, PflA506_2323, PflA506_3565, PflA506_0842, PflA506_0839